Pyrimidine catabolism in Sarcina nov ERR1204023
Subsystem of AGORA2 Sarcina nov ERR1204023, a genome-scale metabolic model of Sarcina nov ERR1204023, version 2.01. It holds 13 reactions and 9 genes.

- cytosine + Water + proton => Ammonium + uracil in the cytosol. Cytosine Deaminase (EC 3.5.4.1), encoded by ERR1204023.contigs.RAST.CDS.257.
- hydrogenphosphate + Uridine <=> alpha-D-Ribose 1-phosphate + uracil in the cytosol. Pyrimidine-Nucleoside Phosphorylase (Uracil) (EC 2.4.2.2, 2.4.2.3), encoded by ERR1204023.contigs.RAST.CDS.1573 or ERR1204023.contigs.RAST.CDS.155.
- cytosine + alpha-D-Ribose 1-phosphate <=> Cytidine + hydrogenphosphate in the cytosol. pyrimidine nucleoside phosphorylase cytosine (EC 2.4.2.2), encoded by ERR1204023.contigs.RAST.CDS.1573.
- Cytidine + Water + proton => Ammonium + Uridine in the cytosol. Cytidine Deaminase (EC 3.5.4.5), encoded by ERR1204023.contigs.RAST.CDS.2577.
- dCMP + Water + proton <=> dUMP + Ammonium in the cytosol. DCMP Deaminase (EC 3.5.4.12), encoded by ERR1204023.contigs.RAST.CDS.2882.
- dUMP + Water => Deoxyuridine + hydrogenphosphate in the cytosol. 5-Nucleotidase (dUMP) (EC 3.1.3.5, 3.1.3.89), encoded by ERR1204023.contigs.RAST.CDS.2511 or ERR1204023.contigs.RAST.CDS.2512.
- dUTP + Water => dUMP + proton + Diphosphate in the cytosol. DUTP Diphosphatase (EC 3.6.1.-, 3.6.1.23, 3.6.1.9), encoded by ERR1204023.contigs.RAST.CDS.1139 or ERR1204023.contigs.RAST.CDS.1743.
- 5-Methylcytosine + Water + proton => Ammonium + Thymine in the cytosol. 5-Methylcytosine aminohydrolase (EC 3.5.4.1), encoded by ERR1204023.contigs.RAST.CDS.257.
- Water + UMP => hydrogenphosphate + Uridine in the cytosol. 5-Nucleotidase (UMP) (EC 3.1.3.5), encoded by ERR1204023.contigs.RAST.CDS.2511 or ERR1204023.contigs.RAST.CDS.2512.
- dCMP + Water => Deoxycytidine + hydrogenphosphate in the cytosol. 5-Nucleotidase (dCMP) (EC 3.1.3.5, 3.1.3.89), encoded by ERR1204023.contigs.RAST.CDS.2511 or ERR1204023.contigs.RAST.CDS.2512.
- Deoxycytidine + Water + proton => Deoxyuridine + Ammonium in the cytosol. Deoxycytidine Deaminase (EC 3.5.4.5), encoded by ERR1204023.contigs.RAST.CDS.2577.
- CMP + Water => Cytidine + hydrogenphosphate in the cytosol. 5-Nucleotidase (CMP) (EC 3.1.3.5, 3.1.3.91), encoded by ERR1204023.contigs.RAST.CDS.2511 or ERR1204023.contigs.RAST.CDS.2512.
- dTMP + Water => hydrogenphosphate + Thymidine in the cytosol. 5-Nucleotidase (dTMP) (EC 3.1.3.35, 3.1.3.5, 3.1.3.89), encoded by ERR1204023.contigs.RAST.CDS.2512 or ERR1204023.contigs.RAST.CDS.2511.